Metabolic pathways - Yersinia pestis A1122 (part 5 of 9)
KEGG pathway ypt01100
Organism: Yersinia pestis A1122 (Prokaryotes > Bacteria > Enterobacteria > Yersinia)
Derived from the reference map by orthology, which does not show that the pathway is active here.

KDO2-lipid A biosynthesis, Raetz pathway, LpxL-LpxM type (module M00060, partly present)
Step 2: UDP-3-O-(3-hydroxytetradecanoyl)-N-acetylglucosamine <=> UDP-3-O-(3-hydroxytetradecanoyl)-D-glucosamine. UDP-3-O-(3-hydroxytetradecanoyl)-N-acetylglucosamine + H2O <=> UDP-3-O-(3-hydroxytetradecanoyl)-D-glucosamine + Acetate (R04587, EC 3.5.1.108). Catalysed by UDP-3-O-[3-hydroxymyristoyl] N-acetylglucosamine deacetylase: lpxC (A1122_02275).
Step 3: UDP-3-O-(3-hydroxytetradecanoyl)-D-glucosamine <=> UDP-2,3-bis(3-hydroxytetradecanoyl)glucosamine. UDP-3-O-(3-hydroxytetradecanoyl)-D-glucosamine + (3R)-3-Hydroxytetradecanoyl-[acyl-carrier protein] <=> UDP-2,3-bis(3-hydroxytetradecanoyl)glucosamine + Acyl-carrier protein (R04550, EC 2.3.1.191). Catalysed by UDP-3-O-[3-hydroxymyristoyl] glucosamine N-acyltransferase: lpxD (A1122_20750).
Step 4: UDP-2,3-bis(3-hydroxytetradecanoyl)glucosamine <=> Lipid X. UDP-2,3-bis(3-hydroxytetradecanoyl)glucosamine + H2O <=> UMP + Lipid X (R04549, EC 3.6.1.54). Catalysed by UDP-2,3-diacylglucosamine hydrolase: A1122_10585.
Step 5: UDP-2,3-bis(3-hydroxytetradecanoyl)glucosamine + Lipid X <=> Lipid A disaccharide. UDP-2,3-bis(3-hydroxytetradecanoyl)glucosamine + Lipid X <=> UDP + Lipid A disaccharide (R04606, EC 2.4.1.182). Catalysed by lipid-A-disaccharide synthase: lpxB (A1122_20735).
Step 6: Lipid A disaccharide <=> 2,3,2'3'-Tetrakis(3-hydroxytetradecanoyl)-D-glucosaminyl-1,6-beta-D-glucosamine 1,4'-bisphosphate. ATP + Lipid A disaccharide <=> ADP + 2,3,2'3'-Tetrakis(3-hydroxytetradecanoyl)-D-glucosaminyl-1,6-beta-D-glucosamine 1,4'-bisphosphate (R04657, EC 2.7.1.130). Catalysed by tetraacyldisaccharide 4'-kinase: lpxK (A1122_19110).
Step 7: 2,3,2'3'-Tetrakis(3-hydroxytetradecanoyl)-D-glucosaminyl-1,6-beta-D-glucosamine 1,4'-bisphosphate <=> 3-Deoxy-D-manno-octulosonyl-lipid IV(A). 2,3,2'3'-Tetrakis(3-hydroxytetradecanoyl)-D-glucosaminyl-1,6-beta-D-glucosamine 1,4'-bisphosphate + CMP-3-deoxy-D-manno-octulosonate <=> 3-Deoxy-D-manno-octulosonyl-lipid IV(A) + CMP (R04658, EC 2.4.99.12). Catalysed by 3-deoxy-D-manno-octulosonic-acid transferase: A1122_04870.
Step 8: 3-Deoxy-D-manno-octulosonyl-lipid IV(A) <=> KDO2-lipid IVA. 3-Deoxy-D-manno-octulosonyl-lipid IV(A) + CMP-3-deoxy-D-manno-octulosonate <=> KDO2-lipid IVA + CMP (R05074, EC 2.4.99.13). Catalysed by 3-deoxy-D-manno-octulosonic-acid transferase: A1122_04870.
Step 9: KDO2-lipid IVA <=> Lauroyl-KDO2-lipid IV(A). Reaction R05146. No gene is listed for this step.
Step 10: Lauroyl-KDO2-lipid IV(A) <=> KDO2-lipid A. Tetradecanoyl-[acp] + Lauroyl-KDO2-lipid IV(A) <=> KDO2-lipid A + Acyl-carrier protein (R05075, EC 2.3.1.243). Catalysed by lauroyl-Kdo2-lipid IVA myristoyltransferase: A1122_15845.

Methionine biosynthesis, aspartate => homoserine => methionine (module M00017, partly present)
Step 1: L-Aspartate <=> 4-Phospho-L-aspartate. Reaction R00480 (A1122_07270, thrA, metL), as in step 1 of module M00016.
Step 2: 4-Phospho-L-aspartate <=> L-Aspartate 4-semialdehyde. Reaction R02291 (A1122_06080), as in step 2 of module M00016.
Step 3: L-Aspartate 4-semialdehyde <=> L-Homoserine. Reaction R01773 (thrA, metL), as in step 3 of module M00018. Alternatively: Reaction R01775 (thrA, metL), as in step 3 of module M00018.
Step 4: L-Homoserine <=> O-Succinyl-L-homoserine. Succinyl-CoA + L-Homoserine <=> CoA + O-Succinyl-L-homoserine (R01777, EC 2.3.1.46). Catalysed by homoserine O-succinyltransferase/O-acetyltransferase: A1122_07220.
Step 5: O-Succinyl-L-homoserine <=> L-Cystathionine. Reaction R03260. No gene is listed for this step.
Step 6: From the product of step 3: L-Homoserine <=> O-Phospho-L-homoserine. Reaction R01771 (A1122_02780), as in step 4 of module M00018.
Step 7: O-Phospho-L-homoserine <=> L-Cystathionine. Reaction R13363. No gene is listed for this step.
Step 8: L-Cystathionine <=> L-Homocysteine. L-Cystathionine + H2O <=> L-Homocysteine + Ammonia + Pyruvate (R01286, EC 4.4.1.13). Catalysed by cysteine-S-conjugate beta-lyase: A1122_01660, A1122_03740; cysteine-S-conjugate beta-lyase: A1122_10940.
Step 9: L-Homocysteine <=> L-Methionine. 5-Methyltetrahydrofolate + L-Homocysteine <=> Tetrahydrofolate + L-Methionine (R00946, EC 2.1.1.13). Catalysed by 5-methyltetrahydrofolate--homocysteine methyltransferase: metH (A1122_07255). Alternatively: 5-Methyltetrahydropteroyltri-L-glutamate + L-Homocysteine <=> Tetrahydropteroyltri-L-glutamate + L-Methionine (R04405, EC 2.1.1.14). Catalysed by 5-methyltetrahydropteroyltriglutamate--homocysteine methyltransferase: A1122_06905.

C5 isoprenoid biosynthesis, non-mevalonate pathway (module M00096, partly present)
Step 1: D-Glyceraldehyde 3-phosphate + Pyruvate <=> 1-Deoxy-D-xylulose 5-phosphate. Pyruvate + D-Glyceraldehyde 3-phosphate <=> 1-Deoxy-D-xylulose 5-phosphate + CO2 (R05636, EC 2.2.1.7). Catalysed by 1-deoxy-D-xylulose-5-phosphate synthase: A1122_10080.
Step 2: 1-Deoxy-D-xylulose 5-phosphate <=> 2-C-Methyl-D-erythritol 4-phosphate. 2-C-Methyl-D-erythritol 4-phosphate + NADP+ <=> 1-Deoxy-D-xylulose 5-phosphate + NADPH + H+ (R05688, EC 1.1.1.267). Catalysed by 1-deoxy-D-xylulose-5-phosphate reductoisomerase: A1122_20780.
Step 3: 2-C-Methyl-D-erythritol 4-phosphate <=> 4-(Cytidine 5'-diphospho)-2-C-methyl-D-erythritol. 2-C-Methyl-D-erythritol 4-phosphate + CTP <=> 4-(Cytidine 5'-diphospho)-2-C-methyl-D-erythritol + Diphosphate (R05633, EC 2.7.7.60). Catalysed by 2-C-methyl-D-erythritol 4-phosphate cytidylyltransferase: ispD (A1122_09125).
Step 4: 4-(Cytidine 5'-diphospho)-2-C-methyl-D-erythritol <=> 2-Phospho-4-(cytidine 5'-diphospho)-2-C-methyl-D-erythritol. 4-(Cytidine 5'-diphospho)-2-C-methyl-D-erythritol + ATP <=> 2-Phospho-4-(cytidine 5'-diphospho)-2-C-methyl-D-erythritol + ADP (R05634, EC 2.7.1.148). Catalysed by 4-diphosphocytidyl-2-C-methyl-D-erythritol kinase: ipk (A1122_16095).
Step 5: 2-Phospho-4-(cytidine 5'-diphospho)-2-C-methyl-D-erythritol <=> 2-C-Methyl-D-erythritol 2,4-cyclodiphosphate. 2-Phospho-4-(cytidine 5'-diphospho)-2-C-methyl-D-erythritol <=> 2-C-Methyl-D-erythritol 2,4-cyclodiphosphate + CMP (R05637, EC 4.6.1.12). Catalysed by 2-C-methyl-D-erythritol 2,4-cyclodiphosphate synthase: ispF (A1122_09130).
Step 6: 2-C-Methyl-D-erythritol 2,4-cyclodiphosphate <=> 1-Hydroxy-2-methyl-2-butenyl 4-diphosphate. 2-C-Methyl-D-erythritol 2,4-cyclodiphosphate + 2 Reduced ferredoxin <=> 1-Hydroxy-2-methyl-2-butenyl 4-diphosphate + H2O + 2 Oxidized ferredoxin (R08689, EC 1.17.7.1). Catalysed by (E)-4-hydroxy-3-methylbut-2-enyl-diphosphate synthase: ispG (A1122_11710). Alternatively: 1-Hydroxy-2-methyl-2-butenyl 4-diphosphate + H2O + Oxidized flavodoxin <=> 2-C-Methyl-D-erythritol 2,4-cyclodiphosphate + Reduced flavodoxin (R10859, EC 1.17.7.3). Catalysed by (E)-4-hydroxy-3-methylbut-2-enyl-diphosphate synthase: ispG.
Step 7: 1-Hydroxy-2-methyl-2-butenyl 4-diphosphate <=> Isopentenyl diphosphate. 1-Hydroxy-2-methyl-2-butenyl 4-diphosphate + 2 Reduced ferredoxin + 2 H+ <=> Isopentenyl diphosphate + 2 Oxidized ferredoxin + H2O (R05884, EC 1.17.7.4). Catalysed by 4-hydroxy-3-methylbut-2-en-1-yl diphosphate reductase: ispH (A1122_02695).
Step 8: Isopentenyl diphosphate <=> Dimethylallyl diphosphate. Reaction R01123. No gene is listed for this step.

Pimeloyl-ACP biosynthesis, BioC-BioH pathway, malonyl-ACP => pimeloyl-ACP (module M00572, partly present)
Step 1: Malonyl-[acyl-carrier protein] <=> Malonyl-[acp] methyl ester. S-Adenosyl-L-methionine + Malonyl-[acyl-carrier protein] <=> S-Adenosyl-L-homocysteine + Malonyl-[acp] methyl ester (R09543, EC 2.1.1.197). Catalysed by malonyl-CoA O-methyltransferase: A1122_19635.
Step 2: Malonyl-[acp] methyl ester <=> 3-Ketoglutaryl-[acp] methyl ester. Malonyl-[acp] methyl ester + Malonyl-[acyl-carrier protein] <=> 3-Ketoglutaryl-[acp] methyl ester + CO2 + Acyl-carrier protein (R10115, EC 2.3.1.179, 2.3.1.41). Catalysed by 3-oxoacyl-[acyl-carrier-protein] synthase I: A1122_12260, A1122_18645; 3-oxoacyl-[acyl-carrier-protein] synthase II: A1122_17880, A1122_19280.
Step 3: 3-Ketoglutaryl-[acp] methyl ester <=> 3-Hydroxyglutaryl-[acp] methyl ester. 3-Ketoglutaryl-[acp] methyl ester + NADPH + H+ <=> 3-Hydroxyglutaryl-[acp] methyl ester + NADP+ (R10116, EC 1.1.1.100). Catalysed by 3-oxoacyl-[acyl-carrier protein] reductase: fabG, A1122_18640.
Step 4: 3-Hydroxyglutaryl-[acp] methyl ester <=> Enoylglutaryl-[acp] methyl ester. 3-Hydroxyglutaryl-[acp] methyl ester <=> Enoylglutaryl-[acp] methyl ester + H2O (R10117, EC 4.2.1.59). Catalysed by 3-hydroxyacyl-[acyl-carrier-protein] dehydratase: A1122_18650, fabZ.
Step 5: Enoylglutaryl-[acp] methyl ester <=> Glutaryl-[acp] methyl ester. Reaction R10118. No gene is listed for this step.
Step 6: Glutaryl-[acp] methyl ester <=> 3-Ketopimeloyl-[acp] methyl ester. Glutaryl-[acp] methyl ester + Malonyl-[acyl-carrier protein] <=> 3-Ketopimeloyl-[acp] methyl ester + CO2 + Acyl-carrier protein (R10119, EC 2.3.1.179, 2.3.1.41). Catalysed by 3-oxoacyl-[acyl-carrier-protein] synthase I: A1122_12260, A1122_18645; 3-oxoacyl-[acyl-carrier-protein] synthase II: A1122_17880, A1122_19280.
Step 7: 3-Ketopimeloyl-[acp] methyl ester <=> 3-Hydroxypimeloyl-[acp] methyl ester. 3-Ketopimeloyl-[acp] methyl ester + NADPH + H+ <=> 3-Hydroxypimeloyl-[acp] methyl ester + NADP+ (R10120, EC 1.1.1.100). Catalysed by 3-oxoacyl-[acyl-carrier protein] reductase: fabG, A1122_18640.
Step 8: 3-Hydroxypimeloyl-[acp] methyl ester <=> Enoylpimeloyl-[acp] methyl ester. 3-Hydroxypimeloyl-[acp] methyl ester <=> Enoylpimeloyl-[acp] methyl ester + H2O (R10121, EC 4.2.1.59). Catalysed by 3-hydroxyacyl-[acyl-carrier-protein] dehydratase: A1122_18650, fabZ.
Step 9: Enoylpimeloyl-[acp] methyl ester <=> Pimeloyl-[acyl-carrier protein] methyl ester. Reaction R10122. No gene is listed for this step.
Step 10: Pimeloyl-[acyl-carrier protein] methyl ester <=> Pimeloyl-[acyl-carrier protein]. Pimeloyl-[acyl-carrier protein] methyl ester + H2O <=> Pimeloyl-[acyl-carrier protein] + Methanol (R09725, EC 3.1.1.85). Catalysed by pimeloyl-[acyl-carrier protein] methyl ester esterase: A1122_04500.

CDP-Tyv biosynthesis, Glc-1P => CDP-Par => CDP-Tyv (module M01029, partly present)
Step 1: D-Glucose 1-phosphate <=> CDP-glucose. CTP + D-Glucose 1-phosphate <=> Diphosphate + CDP-glucose (R00956, EC 2.7.7.33). Catalysed by glucose-1-phosphate cytidylyltransferase: A1122_10385.
Step 2: CDP-glucose <=> CDP-4-dehydro-6-deoxy-D-glucose. CDP-glucose <=> CDP-4-dehydro-6-deoxy-D-glucose + H2O (R02426, EC 4.2.1.45). Catalysed by CDP-glucose 4,6-dehydratase: A1122_10395.
Step 3: CDP-4-dehydro-6-deoxy-D-glucose <=> CDP-4-dehydro-3,6-dideoxy-D-glucose. CDP-4-dehydro-3,6-dideoxy-D-glucose + NAD+ + H2O <=> CDP-4-dehydro-6-deoxy-D-glucose + NADH + H+ (R03391, EC 1.17.1.1). Catalysed by CDP-4-dehydro-6-deoxyglucose reductase, E3: A1122_10380; CDP-4-dehydro-6-deoxyglucose reductase, E1: A1122_10400. Alternatively: CDP-4-dehydro-3,6-dideoxy-D-glucose + NADP+ + H2O <=> CDP-4-dehydro-6-deoxy-D-glucose + NADPH + H+ (R03392, EC 1.17.1.1). Catalysed by CDP-4-dehydro-6-deoxyglucose reductase, E3: A1122_10380; CDP-4-dehydro-6-deoxyglucose reductase, E1: A1122_10400.
Step 4: CDP-4-dehydro-3,6-dideoxy-D-glucose <=> CDP-3,6-dideoxy-D-glucose. CDP-3,6-dideoxy-D-glucose + NADP+ <=> CDP-4-dehydro-3,6-dideoxy-D-glucose + NADPH + H+ (R04265, EC 1.1.1.342). Catalysed by CDP-paratose synthetase: A1122_10405.
Step 5: CDP-3,6-dideoxy-D-glucose <=> CDP-3,6-dideoxy-D-mannose. Reaction R04266. No gene is listed for this step.

Methylcitrate cycle (module M00982, partly present)
Step 1: Oxaloacetate + Propanoyl-CoA <=> 2-Methylcitrate. Reaction R00931. No gene is listed for this step.
Step 2: 2-Methylcitrate <=> 2-Methyl-trans-aconitate. Reaction R11263. No gene is listed for this step.
Step 3: 2-Methyl-trans-aconitate <=> (Z)-But-2-ene-1,2,3-tricarboxylate. Reaction R11264. No gene is listed for this step.
Step 4: (Z)-But-2-ene-1,2,3-tricarboxylate <=> (2S,3R)-3-Hydroxybutane-1,2,3-tricarboxylate. (2S,3R)-3-Hydroxybutane-1,2,3-tricarboxylate <=> (Z)-But-2-ene-1,2,3-tricarboxylate + H2O (R04425, EC 4.2.1.99). Catalysed by aconitate hydratase 2 / 2-methylisocitrate dehydratase: A1122_08830.
Step 5: (2S,3R)-3-Hydroxybutane-1,2,3-tricarboxylate <=> Succinate. (2S,3R)-3-Hydroxybutane-1,2,3-tricarboxylate <=> Pyruvate + Succinate (R00409, EC 4.1.3.30). Catalysed by isocitrate/methylisocitrate lyase: A1122_07230.
Step 6: Succinate <=> Fumarate. Reaction R02164 (sdhA, sdhB, sdhC, sdhD, A1122_03330, A1122_03335, A1122_03340, A1122_03345), as in step 8 of module M00009.
Step 7: Fumarate <=> (S)-Malate. Reaction R01082 (A1122_09260, fumC), as in step 9 of module M00009.
Step 8: (S)-Malate <=> Oxaloacetate. Reaction R00342 (A1122_08320), as in step 10 of module M00009.

Adenine ribonucleotide degradation, AMP => Urate (module M00958, partly present)
Step 1: AMP <=> IMP. Reaction R00181. No gene is listed for this step.
Step 2: IMP <=> Inosine. IMP + H2O <=> Inosine + Orthophosphate (R01126, EC 3.1.3.5, 3.1.3.-). Catalysed by 5'-nucleotidase: A1122_12975; 5'/3'-nucleotidase: surE (A1122_09140); 5'-nucleotidase / UDP-sugar diphosphatase: A1122_10495, A1122_10500; GMP/IMP 5'-nucleotidase: A1122_04435.
Step 3: From the substrate of step 1: AMP <=> Adenosine. AMP + H2O <=> Adenosine + Orthophosphate (R00183, EC 3.1.3.5). Catalysed by 5'-nucleotidase: A1122_12975; 5'/3'-nucleotidase: surE; 5'-nucleotidase / UDP-sugar diphosphatase: A1122_10495, A1122_10500.
Step 4: Adenosine <=> Inosine. Adenosine + H2O <=> Inosine + Ammonia (R01560, EC 3.5.4.4). Catalysed by purine-nucleoside/S-methyl-5'-thioadenosine phosphorylase / adenosine deaminase: A1122_09595.
Step 5: Inosine <=> Hypoxanthine. Inosine + Orthophosphate <=> Hypoxanthine + alpha-D-Ribose 1-phosphate (R01863, EC 2.4.2.1). Catalysed by purine-nucleoside phosphorylase: A1122_19740; purine-nucleoside phosphorylase: deoD (A1122_02880); purine-nucleoside/S-methyl-5'-thioadenosine phosphorylase / adenosine deaminase: A1122_09595; purine/pyrimidine-nucleoside phosphorylase: A1122_09905.
Step 6: Hypoxanthine <=> Xanthine. Reaction R01768 or R01769. No gene is listed for this step.
Step 7: Xanthine <=> Urate. Reaction R02103 or R02107. No gene is listed for this step.

GABA (gamma-Aminobutyrate) shunt (module M00027, partly present)
Step 1: L-Glutamate <=> 4-Aminobutanoate. Reaction R00261. No gene is listed for this step.
Step 2: 4-Aminobutanoate <=> Succinate semialdehyde. 4-Aminobutanoate + 2-Oxoglutarate <=> Succinate semialdehyde + L-Glutamate (R01648, EC 2.6.1.19). Catalysed by 4-aminobutyrate aminotransferase: A1122_11505.
Step 3: Succinate semialdehyde <=> Succinate. Succinate semialdehyde + NAD+ + H2O <=> Succinate + NADH + H+ (R00713, EC 1.2.1.16). Catalysed by succinate-semialdehyde dehydrogenase / glutarate-semialdehyde dehydrogenase: A1122_07865, A1122_20345. Alternatively: Succinate semialdehyde + NADP+ + H2O <=> Succinate + NADPH + H+ (R00714, EC 1.2.1.16, 1.2.1.79). Catalysed by succinate-semialdehyde dehydrogenase / glutarate-semialdehyde dehydrogenase: A1122_07865, A1122_20345.

Polyamine biosynthesis, arginine => agmatine => putrescine => spermidine (module M00133, partly present)
Step 1: L-Arginine <=> Agmatine. L-Arginine <=> Agmatine + CO2 (R00566, EC 4.1.1.19). Catalysed by arginine decarboxylase: A1122_19900; arginine decarboxylase: A1122_00355.
Step 2: Agmatine <=> Putrescine. Reaction R01157. No gene is listed for this step.
Step 3: New starting compound: S-Adenosyl-L-methionine <=> S-Adenosylmethioninamine. S-Adenosyl-L-methionine + H+ <=> S-Adenosylmethioninamine + CO2 (R00178, EC 4.1.1.50). Catalysed by S-adenosylmethionine decarboxylase: A1122_08845.
Step 4: S-Adenosylmethioninamine + Putrescine <=> Spermidine. S-Adenosylmethioninamine + Putrescine <=> 5'-Methylthioadenosine + Spermidine (R01920, EC 2.5.1.16). Catalysed by spermidine synthase: A1122_08850.

C1-unit interconversion, prokaryotes (module M00140, partly present)
Step 1: Tetrahydrofolate <=> 5,10-Methylenetetrahydrofolate. 5,10-Methylenetetrahydrofolate + Glycine + H2O <=> Tetrahydrofolate + L-Serine (R00945, EC 2.1.2.1). Catalysed by glycine hydroxymethyltransferase: glyA (A1122_11855).
Step 2: 5,10-Methylenetetrahydrofolate <=> 5,10-Methenyltetrahydrofolate. 5,10-Methylenetetrahydrofolate + NADP+ <=> 5,10-Methenyltetrahydrofolate + NADPH (R01220, EC 1.5.1.5). Catalysed by methylenetetrahydrofolate dehydrogenase (NADP+) / methenyltetrahydrofolate cyclohydrolase: A1122_11405.
Step 3: 5,10-Methenyltetrahydrofolate <=> 10-Formyltetrahydrofolate. 5,10-Methenyltetrahydrofolate + H2O <=> 10-Formyltetrahydrofolate + H+ (R01655, EC 3.5.4.9). Catalysed by methylenetetrahydrofolate dehydrogenase (NADP+) / methenyltetrahydrofolate cyclohydrolase: A1122_11405.
Step 4: 10-Formyltetrahydrofolate <=> Tetrahydrofolate. Reaction R00943. No gene is listed for this step.

Isoleucine biosynthesis, pyruvate => 2-oxobutanoate (module M00535, partly present)
Step 1: Pyruvate <=> (R)-2-Methylmalate. Reaction R07399. No gene is listed for this step.
Step 2: (R)-2-Methylmalate <=> 2-Methylmaleate. (R)-2-Methylmalate <=> 2-Methylmaleate + H2O (R03896, EC 4.2.1.35). Catalysed by 3-isopropylmalate/(R)-2-methylmalate dehydratase large subunit: A1122_02420; 3-isopropylmalate/(R)-2-methylmalate dehydratase small subunit: leuD.
Step 3: 2-Methylmaleate <=> D-erythro-3-Methylmalate. 2-Methylmaleate + H2O <=> D-erythro-3-Methylmalate (R03898, EC 4.2.1.35). Catalysed by 3-isopropylmalate/(R)-2-methylmalate dehydratase large subunit: A1122_02420; 3-isopropylmalate/(R)-2-methylmalate dehydratase small subunit: leuD.
Step 4: D-erythro-3-Methylmalate <=> 2-Oxobutanoate. 2-Oxobutanoate + CO2 + NADH + H+ <=> D-erythro-3-Methylmalate + NAD+ (R00994, EC 1.1.1.85). Catalysed by 3-isopropylmalate dehydrogenase: A1122_02415.

Ascorbate degradation, ascorbate => D-xylulose-5P (module M00550, partly present)
Step 1: Ascorbate <=> L-Ascorbate 6-phosphate. Protein N(pi)-phospho-L-histidine + Ascorbate <=> Protein histidine + L-Ascorbate 6-phosphate (R07671, EC 2.7.1.194). Catalysed by ascorbate PTS system EIIA or EIIAB component: A1122_13270; ascorbate PTS system EIIB component: A1122_13265; ascorbate PTS system EIIC component: A1122_12120.
Step 2: L-Ascorbate 6-phosphate <=> 3-Dehydro-L-gulonate 6-phosphate. Reaction R07677. No gene is listed for this step.
Step 3: 3-Dehydro-L-gulonate 6-phosphate <=> L-Xylulose 5-phosphate. Reaction R07125. No gene is listed for this step.
Step 4: L-Xylulose 5-phosphate <=> L-Ribulose 5-phosphate. L-Ribulose 5-phosphate <=> L-Xylulose 5-phosphate (R03244, EC 5.1.3.22). Catalysed by L-ribulose-5-phosphate 3-epimerase: A1122_09270.
Step 5: L-Ribulose 5-phosphate <=> D-Xylulose 5-phosphate (R05850, EC 5.1.3.4). Catalysed by L-ribulose-5-phosphate 4-epimerase: araD (A1122_09305), araD (A1122_14995).

Cysteine biosynthesis, methionine => cysteine (module M00609, partly present)
Step 1: L-Methionine <=> S-Adenosyl-L-methionine. Orthophosphate + Diphosphate + S-Adenosyl-L-methionine <=> ATP + L-Methionine + H2O (R00177, EC 2.5.1.6). Catalysed by S-adenosylmethionine synthetase: A1122_00350.
Step 2: S-Adenosyl-L-methionine <=> S-Adenosyl-L-homocysteine. Reaction R10404. No gene is listed for this step.
Step 3: S-Adenosyl-L-homocysteine <=> S-Ribosyl-L-homocysteine. S-Adenosyl-L-homocysteine + H2O <=> S-Ribosyl-L-homocysteine + Adenine (R00194, EC 3.2.2.9). Catalysed by adenosylhomocysteine nucleosidase: A1122_09005.
Step 4: S-Ribosyl-L-homocysteine <=> L-Homocysteine. S-Ribosyl-L-homocysteine <=> (S)-4,5-Dihydroxypentane-2,3-dione + L-Homocysteine (R01291, EC 4.4.1.21). Catalysed by S-ribosylhomocysteine lyase: A1122_09435.
Step 5: L-Homocysteine <=> L-Cystathionine. Reaction R10305. No gene is listed for this step.
Step 6: L-Cystathionine <=> L-Cysteine. Reaction R01001. No gene is listed for this step.

Thiamine salvage pathway, HMP/HET => TMP (module M00899, partly present)
Step 1: 5-(2-Hydroxyethyl)-4-methylthiazole <=> 4-Methyl-5-(2-phosphooxyethyl)thiazole. Reaction R04448. No gene is listed for this step.
Step 2: New starting compound: 4-Amino-5-hydroxymethyl-2-methylpyrimidine <=> 4-Amino-2-methyl-5-(phosphooxymethyl)pyrimidine. ATP + 4-Amino-5-hydroxymethyl-2-methylpyrimidine <=> ADP + 4-Amino-2-methyl-5-(phosphooxymethyl)pyrimidine (R03471, EC 2.7.1.49). Catalysed by hydroxymethylpyrimidine/phosphomethylpyrimidine kinase: A1122_11590.
Step 3: 4-Amino-2-methyl-5-(phosphooxymethyl)pyrimidine <=> 4-Amino-5-hydroxymethyl-2-methylpyrimidine diphosphate. Reaction R04509 (A1122_11590), as in step 7 of module M00127.
Step 4: 4-Amino-5-hydroxymethyl-2-methylpyrimidine diphosphate + 4-Methyl-5-(2-phosphooxyethyl)thiazole <=> Thiamin monophosphate. 4-Amino-5-hydroxymethyl-2-methylpyrimidine diphosphate + 4-Methyl-5-(2-phosphooxyethyl)thiazole <=> Diphosphate + Thiamin monophosphate (R03223, EC 2.5.1.3). Catalysed by thiamine-phosphate pyrophosphorylase: A1122_07160.

C10-C20 isoprenoid biosynthesis, bacteria (module M00364, partly present)
Step 1: Dimethylallyl diphosphate + Isopentenyl diphosphate <=> Geranyl diphosphate. Dimethylallyl diphosphate + Isopentenyl diphosphate <=> Diphosphate + Geranyl diphosphate (R01658, EC 2.5.1.1). Catalysed by farnesyl diphosphate synthase: A1122_10085.
Step 2: Geranyl diphosphate + Isopentenyl diphosphate <=> trans,trans-Farnesyl diphosphate. Geranyl diphosphate + Isopentenyl diphosphate <=> Diphosphate + trans,trans-Farnesyl diphosphate (R02003, EC 2.5.1.10). Catalysed by farnesyl diphosphate synthase: A1122_10085.
Step 3: trans,trans-Farnesyl diphosphate + Isopentenyl diphosphate <=> Geranylgeranyl diphosphate. Reaction R02061. No gene is listed for this step.

Staphylopine biosynthesis, L-histidine => staphylopine (module M00949, partly present)
Step 1: L-Histidine <=> D-Histidine. Reaction R12313. No gene is listed for this step.
Step 2: D-Histidine <=> (2S)-2-Amino-4-{[(1R)-1-carboxy-2-(1H-imidazol-4-yl)ethyl]amino}butanoate. S-Adenosyl-L-methionine + D-Histidine <=> (2S)-2-Amino-4-{[(1R)-1-carboxy-2-(1H-imidazol-4-yl)ethyl]amino}butanoate + 5'-Methylthioadenosine (R12341, EC 2.5.1.152). Catalysed by histidine 2-aminobutanoyltransferase: A1122_18845.
Step 3: (2S)-2-Amino-4-{[(1R)-1-carboxy-2-(1H-imidazol-4-yl)ethyl]amino}butanoate <=> Staphylopine. Staphylopine + NADP+ + H2O <=> (2S)-2-Amino-4-{[(1R)-1-carboxy-2-(1H-imidazol-4-yl)ethyl]amino}butanoate + Pyruvate + NADPH + H+ (R12237, EC 1.5.1.52). Catalysed by staphylopine/pseudopaline/yersinopine dehydrogenase: A1122_18850.

Guanine ribonucleotide degradation, GMP => Urate (module M00959, partly present)
Step 1: GMP <=> Guanosine. GMP + H2O <=> Guanosine + Orthophosphate (R01227, EC 3.1.3.5, 3.1.3.-). Catalysed by 5'-nucleotidase: A1122_12975; 5'/3'-nucleotidase: surE; 5'-nucleotidase / UDP-sugar diphosphatase: A1122_10495, A1122_10500; GMP/IMP 5'-nucleotidase: A1122_04435.
Step 2: Guanosine <=> Guanine. Guanosine + Orthophosphate <=> Guanine + alpha-D-Ribose 1-phosphate (R02147, EC 2.4.2.1). Catalysed by purine-nucleoside phosphorylase: A1122_19740; purine-nucleoside phosphorylase: deoD; purine-nucleoside/S-methyl-5'-thioadenosine phosphorylase / adenosine deaminase: A1122_09595; purine/pyrimidine-nucleoside phosphorylase: A1122_09905.
Step 3: Guanine <=> Xanthine. Reaction R01676. No gene is listed for this step.
Step 4: Xanthine <=> Urate. Reaction R02103 or R02107. No gene is listed for this step.

GDP-DDmanHep biosynthesis, sedoheptulose-7P => GDP-DDmanHep (module M01028, partly present)
Step 1: Sedoheptulose 7-phosphate <=> D-glycero-alpha-D-manno-Heptose 7-phosphate (R09769, EC 5.3.1.28). Catalysed by D-sedoheptulose 7-phosphate isomerase: gmhA.
Step 2: D-glycero-alpha-D-manno-Heptose 7-phosphate <=> D-glycero-alpha-D-manno-Heptose 1,7-bisphosphate. Reaction R09770. No gene is listed for this step.
Step 3: D-glycero-alpha-D-manno-Heptose 1,7-bisphosphate <=> D-glycero-alpha-D-manno-Heptose 1-phosphate. D-glycero-alpha-D-manno-Heptose 1,7-bisphosphate + H2O <=> D-glycero-alpha-D-manno-Heptose 1-phosphate + Orthophosphate (R09771, EC 3.1.3.83). Catalysed by D-glycero-D-manno-heptose 1,7-bisphosphate phosphatase: A1122_20645.
Step 4: D-glycero-alpha-D-manno-Heptose 1-phosphate <=> GDP-D-glycero-alpha-D-manno-heptose. Reaction R09772. No gene is listed for this step.

Further reactions
* 3-Hydroxypropionyl-CoA <=> Propenoyl-CoA. 3-Hydroxypropionyl-CoA <=> Propenoyl-CoA + H2O (R03045, EC 4.2.1.17). Catalysed by 3-hydroxyacyl-CoA dehydrogenase / enoyl-CoA hydratase / 3-hydroxybutyryl-CoA epimerase: fadJ; 3-hydroxyacyl-CoA dehydrogenase / enoyl-CoA hydratase / 3-hydroxybutyryl-CoA epimerase / enoyl-CoA isomerase: fadB.
* Propenoyl-CoA <=> Propanoyl-CoA. Propanoyl-CoA + NADP+ <=> Propenoyl-CoA + NADPH + H+ (R00919, EC 1.3.1.-). Catalysed by acrylyl-CoA reductase (NADPH): A1122_07740.
* 2-Hydroxymuconate <=> gamma-Oxalocrotonate (R03966, EC 5.3.2.6). Catalysed by 4-oxalocrotonate tautomerase: A1122_05875.
* Acetaldehyde <=> Acetyl-CoA. Acetaldehyde + CoA + NAD+ <=> Acetyl-CoA + NADH + H+ (R00228, EC 1.2.1.10). Catalysed by acetaldehyde dehydrogenase / alcohol dehydrogenase: A1122_15255.
* 2-Hydroxy-5-methyl-cis,cis-muconate <=> 2-Oxo-5-methyl-cis-muconate (R05389, EC 5.3.2.6). Catalysed by 4-oxalocrotonate tautomerase: A1122_05875.
* 3-Oxo-OPC8-CoA <=> OPC6-CoA. OPC6-CoA + Acetyl-CoA <=> CoA + 3-Oxo-OPC8-CoA (R07891, EC 2.3.1.16). Catalysed by acetyl-CoA acyltransferase: fadA, fadI.
* 3-Oxo-OPC6-CoA <=> OPC4-CoA. OPC4-CoA + Acetyl-CoA <=> CoA + 3-Oxo-OPC6-CoA (R07895, EC 2.3.1.16). Catalysed by acetyl-CoA acyltransferase: fadA, fadI.
* 3-Oxo-OPC4-CoA <=> (+)-7-Isojasmonic acid CoA. (+)-7-Isojasmonic acid CoA + Acetyl-CoA <=> CoA + 3-Oxo-OPC4-CoA (R07899, EC 2.3.1.16). Catalysed by acetyl-CoA acyltransferase: fadA, fadI.
* 2-Oxoglutarate <=> L-Glutamate. L-Glutamate + NADP+ + H2O <=> 2-Oxoglutarate + Ammonia + NADPH + H+ (R00248, EC 1.4.1.13, 1.4.1.4). Catalysed by glutamate dehydrogenase (NADP+): A1122_05960; glutamate synthase (NADPH) large chain: gltB (A1122_08110); glutamate synthase (NADPH) small chain: gltD (A1122_08105).
* D-Erythrose 4-phosphate + Glycerone phosphate <=> Sedoheptulose 1,7-bisphosphate. Sedoheptulose 1,7-bisphosphate <=> Glycerone phosphate + D-Erythrose 4-phosphate (R01829, EC 4.1.2.13). Catalysed by fructose-bisphosphate aldolase, class II: A1122_00405, A1122_06025.
* 5'-Methylthioadenosine <=> 5-Methylthio-D-ribose. 5'-Methylthioadenosine + H2O <=> Adenine + 5-Methylthio-D-ribose (R01401, EC 3.2.2.9). Catalysed by adenosylhomocysteine nucleosidase: A1122_09005.
* 5'-Methylthioadenosine <=> S-Methyl-5-thio-D-ribose 1-phosphate. 5'-Methylthioadenosine + Orthophosphate <=> Adenine + S-Methyl-5-thio-D-ribose 1-phosphate (R01402, EC 2.4.2.28). Catalysed by purine-nucleoside/S-methyl-5'-thioadenosine phosphorylase / adenosine deaminase: A1122_09595.
* 4-Methylthio-2-oxobutanoic acid <=> L-Methionine. 4-Methylthio-2-oxobutanoic acid + L-Glutamate <=> L-Methionine + 2-Oxoglutarate (R07396, EC 2.6.1.57). Catalysed by aromatic-amino-acid transaminase: A1122_03530.
* Acetoacetyl-CoA + Acetyl-CoA <=> (S)-3-Hydroxy-3-methylglutaryl-CoA. (S)-3-Hydroxy-3-methylglutaryl-CoA + CoA <=> Acetyl-CoA + H2O + Acetoacetyl-CoA (R01978, EC 2.3.3.10). Catalysed by hydroxymethylglutaryl-CoA synthase: A1122_18635.
* trans-Anhydromevalonate 5-phosphate <=> Isopentenyl phosphate. trans-Anhydromevalonate 5-phosphate <=> Isopentenyl phosphate + CO2 (R12895, EC 4.1.1.126). Catalysed by flavin prenyltransferase: A1122_12170.
* 5-Oxopentanoate <=> Glutarate. 5-Oxopentanoate + NAD+ + H2O <=> Glutarate + NADH + H+ (R02401, EC 1.2.1.20). Catalysed by succinate-semialdehyde dehydrogenase / glutarate-semialdehyde dehydrogenase: A1122_07865, A1122_20345.
* L-Lysine <=> D-Lysine (R00460, EC 5.1.1.10). Catalysed by amino-acid racemase: A1122_12250; amino-acid racemase: A1122_17450.
* 2-Oxoadipate <=> (R)-2-Hydroxyglutarate. 2-Oxoadipate + Oxygen <=> (R)-2-Hydroxyglutarate + CO2 (R13011, EC 1.13.11.93). Catalysed by 2-oxoadipate dioxygenase/decarboxylase: A1122_19115.
* (R)-2-Hydroxyglutarate <=> 2-Oxoglutarate (R13036, EC 1.1.-.-). Catalysed by (R)-2-hydroxyglutarate dehydrogenase: A1122_14110.
* Hydrogenobyrinate a,c diamide <=> Cob(II)yrinate a,c diamide. Hydrogenobyrinate a,c diamide + Cobalt ion + ATP + H2O <=> Cob(II)yrinate a,c diamide + Orthophosphate + ADP + H+ (R05227, EC 6.6.1.2). Catalysed by cobaltochelatase CobS: A1122_21647.
* Hydroxypyruvate <=> D-Glycerate. D-Glycerate + NAD+ <=> Hydroxypyruvate + NADH + H+ (R01388, EC 1.1.1.81). Catalysed by glyoxylate/hydroxypyruvate/2-ketogluconate reductase: A1122_05425.
* D-Glycerate <=> 2-Phospho-D-glycerate. D-Glycerate + ATP <=> 2-Phospho-D-glycerate + ADP (R08572, EC 2.7.1.165). Catalysed by glycerate 2-kinase: A1122_05920.
